One subsystem of Pelotomaculum_0 (cgj-tang/MAMBO_MCMC_run), a genome-scale metabolic model of Pelotomaculum thermopropionicum SI: 70 reactions and 43 genes.
The model file names no subsystems; reactions are grouped by the subsystem or pathway that their identifiers have in BiGG, VMH, KEGG or MetaCyc, so a group may be only a fragment of its pathway.

reaction | equation | compartment | EC | gene rule | PMID
Transport of dicarboxylates extracellular | H+ [extracellular_0] + Fumarate [extracellular_0] ⇌ H+ [cytosol_0] + Fumarate [cytosol_0] | several | 2.A.56.-.- | fig|370438.4.peg.1521 | -
Transport of succinate extracellular | Succinate [extracellular_0] + H+ [extracellular_0] ⇌ Succinate [cytosol_0] + H+ [cytosol_0] | several | 2.A.56.-.- | fig|370438.4.peg.1521 | -
Lead (Pb+2) ABC transporter | H2O [cytosol_0] + ATP [cytosol_0] + Pb [cytosol_0] → ADP [cytosol_0] + Phosphate [cytosol_0] + H+ [cytosol_0] + Pb [extracellular_0] | several | - | (fig|370438.4.peg.265) or (fig|370438.4.peg.263) or (fig|370438.4.peg.2527) | -
D xylose transport via ABC system | H2O [cytosol_0] + ATP [cytosol_0] + Xylose [extracellular_0] → ADP [cytosol_0] + Phosphate [cytosol_0] + H+ [cytosol_0] + Xylose [cytosol_0] | several | - | unknown gene and (fig|370438.4.peg.3067) and unknown gene | -
oligopeptide transporting ATPase | H2O [cytosol_0] + ATP [cytosol_0] + L-alanylglycine [extracellular_0] → ADP [cytosol_0] + Phosphate [cytosol_0] + H+ [cytosol_0] + L-alanylglycine [cytosol_0] | several | 3.6.3.23, 3.A.1.5.- | (fig|370438.4.peg.1057) or (fig|370438.4.peg.1686) | -
Dipeptide transport via ABC system (ala-thr) | H2O [cytosol_0] + ATP [cytosol_0] + ala-L-Thr-L [extracellular_0] → ADP [cytosol_0] + Phosphate [cytosol_0] + H+ [cytosol_0] + ala-L-Thr-L [cytosol_0] | several | 3.A.1.5.- | (fig|370438.4.peg.1057) or (fig|370438.4.peg.1686) | -
phosphate ABC transporter permease protein | PPi [cytosol_0] + H+ [cytosol_0] → PPi [extracellular_0] + H+ [extracellular_0] | several | - | fig|370438.4.peg.2295 | -
Dipeptide transport via ABC system (ala-glu) | H2O [cytosol_0] + ATP [cytosol_0] + ala-L-glu-L [extracellular_0] → ADP [cytosol_0] + Phosphate [cytosol_0] + H+ [cytosol_0] + ala-L-glu-L [cytosol_0] | several | 3.A.1.5.- | (fig|370438.4.peg.1057) or (fig|370438.4.peg.1686) | -
NaProline L symporter | L-Proline [extracellular_0] + Na+ [extracellular_0] ⇌ L-Proline [cytosol_0] + Na+ [cytosol_0] | several | - | fig|370438.4.peg.3183 | -
Cadmium translocating P type ATPase | H2O [cytosol_0] + ATP [cytosol_0] + Cd2+ [cytosol_0] → ADP [cytosol_0] + Phosphate [cytosol_0] + H+ [cytosol_0] + Cd2+ [extracellular_0] | several | 3.6.3.3, 3.6.3.46, 3.A.3.-.- | (fig|370438.4.peg.265) or (fig|370438.4.peg.263) or (fig|370438.4.peg.2527) | -
H2Ot5 | H2O [cytosol_0] → H2O [extracellular_0] | several | - | unknown gene | -
nonpolar amino acid transporting ATPase | H2O [cytosol_0] + ATP [cytosol_0] + L-Leucine [extracellular_0] → ADP [cytosol_0] + Phosphate [cytosol_0] + H+ [cytosol_0] + L-Leucine [cytosol_0] | several | 3.6.3.22 | ((fig|370438.4.peg.83) or (fig|370438.4.peg.2558) or (fig|370438.4.peg.511) or (fig|370438.4.peg.2638)) or ((fig|370438.4.peg.85) or (fig|370438.4.peg.509)) or ((fig|370438.4.peg.2639) or (fig|370438.4.peg.84) or (fig|370438.4.peg.510)) or ((fig|370438.4.peg.86) or (fig|370438.4.peg.2641) or (fig|370438.4.peg.508)) or (fig|370438.4.peg.87) | -
oligopeptide transporting ATPase | H2O [cytosol_0] + ATP [cytosol_0] + Cys-Gly [extracellular_0] → ADP [cytosol_0] + Phosphate [cytosol_0] + H+ [cytosol_0] + Cys-Gly [cytosol_0] | several | 3.6.3.23, 3.A.1.5.- | (fig|370438.4.peg.1057) or (fig|370438.4.peg.1686) | -
Ammonia transport via diffusion | NH3 [extracellular_0] ⇌ NH3 [cytosol_0] | several | - | fig|370438.4.peg.752 | -
iron (II) transport via ABC system | H2O [cytosol_0] + ATP [cytosol_0] + Fe2+ [extracellular_0] → ADP [cytosol_0] + Phosphate [cytosol_0] + H+ [cytosol_0] + Fe2+ [cytosol_0] | several | - | (fig|370438.4.peg.2184) or (fig|370438.4.peg.2183) or (fig|370438.4.peg.2108) | -
oligopeptide transporting ATPase | H2O [cytosol_0] + ATP [cytosol_0] + Gly-Met [extracellular_0] → ADP [cytosol_0] + Phosphate [cytosol_0] + H+ [cytosol_0] + Gly-Met [cytosol_0] | several | 3.6.3.23, 3.A.1.5.- | (fig|370438.4.peg.1057) or (fig|370438.4.peg.1686) | -
phosphate transporting ATPase | H2O [cytosol_0] + ATP [cytosol_0] + Phosphate [extracellular_0] ⇌ ADP [cytosol_0] + 2 Phosphate [cytosol_0] + H+ [cytosol_0] | several | 3.6.3.27, 3.A.1.7.-, 7.3.2.1 | (fig|370438.4.peg.1888) and (fig|370438.4.peg.1886) and (fig|370438.4.peg.1884) and (fig|370438.4.peg.1885) | -
zinc transport via ABC system | H2O [cytosol_0] + ATP [cytosol_0] + Zn2+ [extracellular_0] → ADP [cytosol_0] + Phosphate [cytosol_0] + Zn2+ [cytosol_0] + H+ [cytosol_0] | several | 3.A.1.15.-, 7.2.2.s | (fig|370438.4.peg.1554) and unknown genes | -
oligopeptide transporting ATPase | H2O [cytosol_0] + ATP [cytosol_0] + ala-L-asp-L [extracellular_0] → ADP [cytosol_0] + Phosphate [cytosol_0] + H+ [cytosol_0] + ala-L-asp-L [cytosol_0] | several | 3.6.3.23, 3.A.1.5.- | (fig|370438.4.peg.1057) or (fig|370438.4.peg.1686) | -
Gly-Phe ABC transporters | H2O [cytosol_0] + ATP [cytosol_0] + Gly-Phe [extracellular_0] → ADP [cytosol_0] + Phosphate [cytosol_0] + H+ [cytosol_0] + Gly-Phe [cytosol_0] | several | 3.A.1.5.- | (fig|370438.4.peg.1057) or (fig|370438.4.peg.1686) | -
Gly-Cys ABC transporters | H2O [cytosol_0] + ATP [cytosol_0] + Gly-Cys [extracellular_0] → ADP [cytosol_0] + Phosphate [cytosol_0] + H+ [cytosol_0] + Gly-Cys [cytosol_0] | several | 3.A.1.5.- | (fig|370438.4.peg.1057) or (fig|370438.4.peg.1686) | -
oligopeptide transporting ATPase | H2O [cytosol_0] + ATP [cytosol_0] + Gly-Gln [extracellular_0] → ADP [cytosol_0] + Phosphate [cytosol_0] + H+ [cytosol_0] + Gly-Gln [cytosol_0] | several | 3.6.3.23, 3.A.1.5.- | (fig|370438.4.peg.1057) or (fig|370438.4.peg.1686) | -
monosaccharide transporting ATPase | H2O [cytosol_0] + ATP [cytosol_0] + Thyminose [extracellular_0] → ADP [cytosol_0] + Phosphate [cytosol_0] + H+ [cytosol_0] + Thyminose [cytosol_0] | several | 3.6.3.17 | (fig|370438.4.peg.1896) and unknown genes | -
acetoacetate transport via proton symport | H+ [extracellular_0] + Acetoacetate [extracellular_0] ⇌ H+ [cytosol_0] + Acetoacetate [cytosol_0] | several | - | fig|370438.4.peg.309 | -
Butyrate transport via proton symport reversible | H+ [extracellular_0] + Butyrate [extracellular_0] ⇌ H+ [cytosol_0] + Butyrate [cytosol_0] | several | - | fig|370438.4.peg.309 | -
L-lactate reversible transport via proton symport | H+ [extracellular_0] + L-Lactate [extracellular_0] ⇌ H+ [cytosol_0] + L-Lactate [cytosol_0] | several | - | fig|370438.4.peg.2503 | -
Arsenate transporter | Arsenate [cytosol_0] → Arsenate [extracellular_0] | several | - | (fig|370438.4.peg.502) or (fig|370438.4.peg.500) | -
Inorganic phosphate transporter | Phosphate [cytosol_0] + H+ [cytosol_0] → Phosphate [extracellular_0] + H+ [extracellular_0] | several | 2.A.20.-.- | fig|370438.4.peg.2295 | -
formate transport in via proton symport | Formate [extracellular_0] + H+ [extracellular_0] ⇌ Formate [cytosol_0] + H+ [cytosol_0] | several | - | fig|370438.4.peg.2976 | -
formate dehydrogenase (quinone-8: 2 protons) | Formate [cytosol_0] + 3 H+ [cytosol_0] + Ubiquinone-8 [cytosol_0] → CO2 [cytosol_0] + 2 H+ [extracellular_0] + Ubiquinol-8 [cytosol_0] | several | 1.2.2.1 | unknown genes and (fig|370438.4.peg.1925) and unknown genes | -
Gly-Try ABC transporters | H2O [cytosol_0] + ATP [cytosol_0] + Gly-Tyr [extracellular_0] → ADP [cytosol_0] + Phosphate [cytosol_0] + H+ [cytosol_0] + Gly-Tyr [cytosol_0] | several | 3.A.1.5.- | (fig|370438.4.peg.1057) or (fig|370438.4.peg.1686) | -
ATP phosphohydrolase ferric ion transporting | H2O [cytosol_0] + ATP [cytosol_0] + fe3 [extracellular_0] → ADP [cytosol_0] + Phosphate [cytosol_0] + H+ [cytosol_0] + fe3 [cytosol_0] | several | 3.6.3.30, 7.2.2.e | unknown gene | -
cobalt transport in/out via permease (no H+) | Co2+ [cytosol_0] ⇌ Co2+ [extracellular_0] | several | - | fig|370438.4.peg.495 | -
Mercury (Hg+2) ABC transporter | H2O [cytosol_0] + ATP [cytosol_0] + Hg2+ [cytosol_0] → ADP [cytosol_0] + Phosphate [cytosol_0] + H+ [cytosol_0] + Hg2+ [extracellular_0] | several | - | (fig|370438.4.peg.265) or (fig|370438.4.peg.263) or (fig|370438.4.peg.2527) | -
oligopeptide transporting ATPase | H2O [cytosol_0] + ATP [cytosol_0] + Ala-Leu [extracellular_0] → ADP [cytosol_0] + Phosphate [cytosol_0] + H+ [cytosol_0] + Ala-Leu [cytosol_0] | several | 3.6.3.23, 3.A.1.5.- | (fig|370438.4.peg.1057) or (fig|370438.4.peg.1686) | -
oligopeptide transporting ATPase | H2O [cytosol_0] + ATP [cytosol_0] + gly-asp-L [extracellular_0] → ADP [cytosol_0] + Phosphate [cytosol_0] + H+ [cytosol_0] + gly-asp-L [cytosol_0] | several | 3.6.3.23 | (fig|370438.4.peg.1057) or (fig|370438.4.peg.1686) | -
Hypoxanthine ion-coupled transport | H+ [extracellular_0] + HYXN [extracellular_0] ⇌ H+ [cytosol_0] + HYXN [cytosol_0] | several | - | fig|370438.4.peg.2611 | -
Dipeptide transport via ABC system (gly-pro-L) | H2O [cytosol_0] + ATP [cytosol_0] + gly-pro-L [extracellular_0] → ADP [cytosol_0] + Phosphate [cytosol_0] + H+ [cytosol_0] + gly-pro-L [cytosol_0] | several | 3.A.1.5.- | (fig|370438.4.peg.1057) or (fig|370438.4.peg.1686) | -
Gly-Leu ABC transporters | H2O [cytosol_0] + ATP [cytosol_0] + Gly-Leu [extracellular_0] → ADP [cytosol_0] + Phosphate [cytosol_0] + H+ [cytosol_0] + Gly-Leu [cytosol_0] | several | 3.A.1.5.- | (fig|370438.4.peg.1057) or (fig|370438.4.peg.1686) | -
nonpolar amino acid transporting ATPase | H2O [cytosol_0] + ATP [cytosol_0] + L-Isoleucine [extracellular_0] → ADP [cytosol_0] + Phosphate [cytosol_0] + H+ [cytosol_0] + L-Isoleucine [cytosol_0] | several | 3.6.3.22 | ((fig|370438.4.peg.511) or (fig|370438.4.peg.2638) or (fig|370438.4.peg.2558) or (fig|370438.4.peg.83)) or ((fig|370438.4.peg.85) or (fig|370438.4.peg.509)) or ((fig|370438.4.peg.84) or (fig|370438.4.peg.2639) or (fig|370438.4.peg.510)) or ((fig|370438.4.peg.508) or (fig|370438.4.peg.86) or (fig|370438.4.peg.2641)) | -
Biotin ABC transporter | H2O [cytosol_0] + ATP [cytosol_0] + BIOT [extracellular_0] → ADP [cytosol_0] + Phosphate [cytosol_0] + H+ [cytosol_0] + BIOT [cytosol_0] | several | - | fig|370438.4.peg.290 | -
potassium transport out via proton antiport | H+ [extracellular_0] + K+ [cytosol_0] ⇌ H+ [cytosol_0] + K+ [extracellular_0] | several | 2.A.37.-.- | (fig|370438.4.peg.505) or (fig|370438.4.peg.2195) | -
O2 transport via diffusion | O2 [extracellular_0] ⇌ O2 [cytosol_0] | several | - | unknown gene | -
Dipeptide transport via ABC system (gly-glu) | H2O [cytosol_0] + ATP [cytosol_0] + gly-glu-L [extracellular_0] → ADP [cytosol_0] + Phosphate [cytosol_0] + H+ [cytosol_0] + gly-glu-L [cytosol_0] | several | - | (fig|370438.4.peg.1057) or (fig|370438.4.peg.1686) | -
oligopeptide transporting ATPase | H2O [cytosol_0] + ATP [cytosol_0] + Ala-Gln [extracellular_0] → ADP [cytosol_0] + Phosphate [cytosol_0] + H+ [cytosol_0] + Ala-Gln [cytosol_0] | several | 3.6.3.23, 3.A.1.5.- | (fig|370438.4.peg.1057) or (fig|370438.4.peg.1686) | -
Dipeptide transport via ABC system (met-ala) | H2O [cytosol_0] + ATP [cytosol_0] + met-L-ala-L [extracellular_0] → ADP [cytosol_0] + Phosphate [cytosol_0] + H+ [cytosol_0] + met-L-ala-L [cytosol_0] | several | 3.A.1.5.- | (fig|370438.4.peg.1057) or (fig|370438.4.peg.1686) | -
nonpolar amino acid transporting ATPase | H2O [cytosol_0] + ATP [cytosol_0] + L-Valine [extracellular_0] → ADP [cytosol_0] + Phosphate [cytosol_0] + H+ [cytosol_0] + L-Valine [cytosol_0] | several | 3.6.3.22 | ((fig|370438.4.peg.2638) or (fig|370438.4.peg.511) or (fig|370438.4.peg.2558) or (fig|370438.4.peg.83)) or ((fig|370438.4.peg.85) or (fig|370438.4.peg.509)) or ((fig|370438.4.peg.84) or (fig|370438.4.peg.2639) or (fig|370438.4.peg.510)) or ((fig|370438.4.peg.86) or (fig|370438.4.peg.2641) or (fig|370438.4.peg.508)) | -
Dipeptide transport via ABC system (gly-asn) | H2O [cytosol_0] + ATP [cytosol_0] + gly-asn-L [extracellular_0] → ADP [cytosol_0] + Phosphate [cytosol_0] + H+ [cytosol_0] + gly-asn-L [cytosol_0] | several | 3.A.1.5.- | (fig|370438.4.peg.1057) or (fig|370438.4.peg.1686) | -
oligopeptide transporting ATPase | H2O [cytosol_0] + ATP [cytosol_0] + Ala-His [extracellular_0] → ADP [cytosol_0] + Phosphate [cytosol_0] + H+ [cytosol_0] + Ala-His [cytosol_0] | several | 3.6.3.23, 3.A.1.5.- | (fig|370438.4.peg.1057) or (fig|370438.4.peg.1686) | -
CO2 transporter via diffusion | CO2 [extracellular_0] ⇌ CO2 [cytosol_0] | several | - | unknown gene | -
chlorideion transport out via diffusion | Cl- [extracellular_0] → Cl- [cytosol_0] | several | - | unknown gene | -
folate transport via proton simport | H+ [extracellular_0] + Folate [extracellular_0] → H+ [cytosol_0] + Folate [cytosol_0] | several | - | unknown gene | -
Thiamine transporter | H+ [extracellular_0] + Thiamin [extracellular_0] → H+ [cytosol_0] + Thiamin [cytosol_0] | several | - | unknown gene | -
spermidine transport via ABC system | H2O [cytosol_0] + ATP [cytosol_0] + Spermidine [extracellular_0] → ADP [cytosol_0] + Phosphate [cytosol_0] + H+ [cytosol_0] + Spermidine [cytosol_0] | several | 3.6.3.31 | unknown gene | -
dTTP reversible uniport | TTP [extracellular_0] → TTP [cytosol_0] | several | - | unknown gene | -
manganese transport in via proton symport | Mn2+ [extracellular_0] + H+ [extracellular_0] → Mn2+ [cytosol_0] + H+ [cytosol_0] | several | 2.A.55.-.- | unknown gene | -
Heme transport via ABC system | H2O [cytosol_0] + ATP [cytosol_0] + Heme [extracellular_0] → ADP [cytosol_0] + Phosphate [cytosol_0] + Heme [cytosol_0] + H+ [cytosol_0] | several | - | unknown gene | -
Menaquinone transport | Menaquinone 7 [extracellular_0] → Menaquinone 7 [cytosol_0] | several | - | unknown gene | -
calcium transport in/out via proton antiporter | Ca2+ [extracellular_0] + H+ [cytosol_0] → Ca2+ [cytosol_0] + H+ [extracellular_0] | several | 2.A.19.-.- | unknown gene | -
sulfate transport in via proton symport | Sulfate [extracellular_0] + H+ [extracellular_0] → Sulfate [cytosol_0] + H+ [cytosol_0] | several | 2.A.53.-.- | unknown gene | -
riboflavin transport in via proton symport | H+ [extracellular_0] + Riboflavin [extracellular_0] → H+ [cytosol_0] + Riboflavin [cytosol_0] | several | - | unknown gene | -
L-lysine reversible transport via proton symport | L-Lysine [extracellular_0] + H+ [extracellular_0] → L-Lysine [cytosol_0] + H+ [cytosol_0] | several | - | unknown gene | -
Octadecanoate transport via proton symport | H+ [extracellular_0] + ocdca [extracellular_0] → H+ [cytosol_0] + ocdca [cytosol_0] | several | - | unknown gene | -
M-diaminopimelic acid ABC transport | H2O [cytosol_0] + ATP [cytosol_0] + meso-2,6-Diaminopimelate [extracellular_0] → ADP [cytosol_0] + Phosphate [cytosol_0] + H+ [cytosol_0] + meso-2,6-Diaminopimelate [cytosol_0] | several | 7.4.2.- | unknown gene | -
Copper transport via ABC system | H2O [cytosol_0] + ATP [cytosol_0] + Cu2+ [extracellular_0] → ADP [cytosol_0] + Phosphate [cytosol_0] + Cu2+ [cytosol_0] + H+ [cytosol_0] | several | - | (fig|370438.4.peg.265) or (fig|370438.4.peg.263) or (fig|370438.4.peg.2527) | -
Copper transporting ATPase | H2O [cytosol_0] + ATP [cytosol_0] + Cu2+ [cytosol_0] → ADP [cytosol_0] + Phosphate [cytosol_0] + Cu2+ [extracellular_0] + H+ [cytosol_0] | several | 3.6.3.-, 3.6.3.4, 3.A.3.-.- | (fig|370438.4.peg.265) or (fig|370438.4.peg.263) or (fig|370438.4.peg.2527) | -
Mg2 importing ATPase | H2O [cytosol_0] + ATP [cytosol_0] + Mg [extracellular_0] → ADP [cytosol_0] + Phosphate [cytosol_0] + H+ [cytosol_0] + Mg [cytosol_0] | several | 3.6.3.2, 7.2.2.m | unknown gene | -
magnesium transport in/out via permease (no H+) | Mg [cytosol_0] ⇌ Mg [extracellular_0] | several | 1.A.35.-.- | fig|370438.4.peg.495 | -
monosaccharide transporting ATPase | H2O [cytosol_0] + ATP [cytosol_0] + D-Ribose [extracellular_0] → ADP [cytosol_0] + Phosphate [cytosol_0] + H+ [cytosol_0] + D-Ribose [cytosol_0] | several | 3.6.3.17 | unknown genes and (fig|370438.4.peg.1896) | -
D-ribose transport out via ABC system | H2O [cytosol_0] + ATP [cytosol_0] + D-Ribose [cytosol_0] → ADP [cytosol_0] + Phosphate [cytosol_0] + H+ [cytosol_0] + D-Ribose [extracellular_0] | several | 3.A.1.2.- | unknown genes and (fig|370438.4.peg.1896) and unknown gene | -

Subsystem: Transport